Cardiolipin Biosynthesis CL(a-13:0/14:0/i-14:0/20:0) (SMP0675476)

Organism: Rattus norvegicus
Category: Metabolite Pathway / Metabolic
Propagated by homology from SMP0230749

Summary:
Cardiolipin (CL) is an important component of the inner mitochondrial membrane where it constitutes about 20% of the total lipid composition. It is essential for the optimal function of numerous enzymes that are involved in mitochondrial energy metabolism (Wikipedia). Cardiolipin biosynthesis occurs mainly in the mitochondria, but there also exists an alternative synthesis route for CDP-diacylglycerol that takes place in the endoplasmic reticulum. This second route may supplement this pathway. All membrane-localized enzymes are coloured dark green in the image. First, dihydroxyacetone phosphate (or glycerone phosphate) from glycolysis is used by the cytosolic enzyme glycerol-3-phosphate dehydrogenase [NAD(+)] to synthesize sn-glycerol 3-phosphate. Second, the mitochondrial outer membrane enzyme glycerol-3-phosphate acyltransferase esterifies an acyl-group to the sn-1 position of sn-glycerol 3-phosphate to form 1-acyl-sn-glycerol 3-phosphate (lysophosphatidic acid or LPA). Third, the enzyme 1-acyl-sn-glycerol-3-phosphate acyltransferase converts LPA into phosphatidic acid (PA or 1,2-diacyl-sn-glycerol 3-phosphate) by esterifying an acyl-group to the sn-2 position of the glycerol backbone. PA is then transferred to the inner mitochondrial membrane to continue cardiolipin synthesis. Fourth, magnesium-dependent phosphatidate cytidylyltransferase catalyzes the conversion of PA into CDP-diacylglycerol. Fifth, CDP-diacylglycerol--glycerol-3-phosphate 3-phosphatidyltransferase synthesizes phosphatidylglycerophosphate (PGP). Sixth, phosphatidylglycerophosphatase and protein-tyrosine phosphatase dephosphorylates PGP to form phosphatidylglycerol (PG). Last, cardiolipin synthase catalyzes the synthesis of cardiolipin by transferring a phosphatidyl group from a second CDP-diacylglycerol to PG. It requires a divalent metal cation cofactor.

References:
PMID 15057822, PMID 22673903, PMID 15489334, PMID 15632090